One subsystem of . (ModelSEED/MicrobiomeNotebooks), a genome-scale metabolic model of Desulfovibrio piger ATCC 29098: 3 reactions and 3 genes.
The model file names no subsystems; reactions are grouped by the subsystem or pathway that their identifiers have in BiGG, VMH, KEGG or MetaCyc, so a group may be only a fragment of its pathway.

1. UDP-N-acetylmuramate:L-alanine ligase (ADP-forming), EC 6.3.2.8
   ATP + L-Alanine + UDP-MurNAc → ADP + Phosphate + H+ + UDP-N-acetylmuramoyl-L-alanine  (cytosol)
   Genes: OLCEDN_02820

2. UDP-N-acetylmuramoyl-L-alanine:D-glutamate ligase(ADP-forming), EC 6.3.2.9
   ATP + D-Glutamate + UDP-N-acetylmuramoyl-L-alanine → ADP + Phosphate + H+ + UDP-N-acetylmuramoyl-L-alanyl-D-glutamate  (cytosol)
   Genes: OLCEDN_02805

3. glutamate racemase, EC 5.1.1.3
   L-Glutamate ⇌ D-Glutamate  (cytosol)
   Genes: OLCEDN_10740

Subsystem: D-Glutamine and D-glutamate metabolism